2015_09_22_model (marichards/methanococcus): Amino Acid Biosynthesis
Organism: an organism or community that the file does not name
13 reactions and 10 genes.

- L-Aspartate + 2-Oxoglutarate ⇌ Oxaloacetate + L-Glutamate in the cytosol. L-Aspartate:2-oxoglutarate aminotransferase (EC 2.6.1.1), encoded by mmp1396 or mmp1216 or mmp1072 or mmp0391 or mmp1527. KEGG R00355.
- 2-Oxoglutarate + L-Tyrosine ⇌ L-Glutamate + p-hydroxyphenylpyruvate in the cytosol. L-Tyrosine:2-oxoglutarate aminotransferase (EC 2.6.1.1, 2.6.1.9, 2.6.1.5, 2.6.1.57), encoded by (mmp0315 and mmp0316) or (mmp0713 and mmp0714). KEGG R00734.
- 2-Oxoglutarate + L-Isoleucine ⇌ L-Glutamate + 3MOP in the cytosol. L-Isoleucine:2-oxoglutarate aminotransferase (EC 2.6.1.42), encoded by mmp0132. KEGG R02199.
- 2-Oxoglutarate + L-Valine ⇌ 3-Methyl-2-oxobutanoate + L-Glutamate in the cytosol. L-Valine:2-oxoglutarate aminotransferase (EC 2.6.1.42, 2.6.1.6), encoded by mmp0132. KEGG R01214.
- 2-Oxoglutarate + L-Phenylalanine ⇌ L-Glutamate + Phenylpyruvate in the cytosol. L-Phenylalanine:2-oxoglutarate aminotransferase (EC 2.6.1.1, 2.6.1.9, 2.6.1.5, 2.6.1.57, 2.6.1.58), encoded by (mmp0315 and mmp0316) or (mmp0713 and mmp0714). KEGG R00694.
- 2-Oxoglutarate + 4-Hydroxy-L-glutamate ⇌ L-Glutamate + 4-Hydroxy-2-oxoglutarate in the cytosol. 4-Hydroxy-L-glutamate:2-oxoglutarate aminotransferase (EC 2.6.1.23, 2.6.1.1), encoded by mmp1396 or mmp1216 or mmp1072. KEGG R03266.
- 2-Oxoglutarate + L-Tryptophan ⇌ L-Glutamate + Indolepyruvate in the cytosol. L-Tryptophan:2-oxoglutarate aminotransferase (EC 2.6.1.27), encoded by (mmp0315 and mmp0316) or (mmp0713 and mmp0714). KEGG R00684.
- CoA + Oxidizedferredoxin + Indolepyruvate ⇌ H+ + CO2 + Reducedferredoxin + S-2-(Indol-3-yl)acetyl-CoA in the cytosol. indolepyruvate ferredoxin oxidoreductase, encoded by (mmp0315 and mmp0316) or (mmp0713 and mmp0714).
- CoA + Oxidizedferredoxin + p-hydroxyphenylpyruvate ⇌ H+ + CO2 + Reducedferredoxin + 4-Hydroxyphenylacetyl-CoA in the cytosol. Hydroxyphenylpyruvate ferredoxin oxidoreductase, encoded by (mmp0315 and mmp0316) or (mmp0713 and mmp0714).
- CoA + Oxidizedferredoxin + Phenylpyruvate ⇌ H+ + CO2 + Reducedferredoxin + Phenylacetyl-CoA in the cytosol. Phenylpyruvate ferredoxin oxidoreductase, encoded by (mmp0315 and mmp0316) or (mmp0713 and mmp0714).
- H+ + CoA + ATP + Indoleacetate → PPi + AMP + S-2-(Indol-3-yl)acetyl-CoA in the cytosol. Indoleacetate:CoA ligase, encoded by (mmp0315 and mmp0316) or (mmp0713 and mmp0714).
- H+ + CoA + ATP + 4-Hydroxyphenylacetate → PPi + AMP + 4-Hydroxyphenylacetyl-CoA in the cytosol. 4-Hydroxyphenylacetate:CoA ligase (AMP-forming) (EC 6.2.1.30, 6.2.1.-), encoded by (mmp0315 and mmp0316) or (mmp0713 and mmp0714). KEGG R02699.
- CoA + ATP + PACT → PPi + AMP + Phenylacetyl-CoA in the cytosol. Phenylacetate:CoA ligase (EC 6.2.1.30), encoded by (mmp0315 and mmp0316) or (mmp0713 and mmp0714). KEGG R02539.

Genes: mmp1396, mmp1216, mmp1072, mmp0391, mmp1527, mmp0315, mmp0316, mmp0713, mmp0714, mmp0132